One subsystem of EMBL GEMs Lactobacillus coleohominis 101 4 CHN, a genome-scale metabolic model of Lactobacillus coleohominis 101 4 CHN: 3 reactions and 1 gene.
The model file names no subsystems; reactions are grouped by the subsystem or pathway that their identifiers have in BiGG, VMH, KEGG or MetaCyc, so a group may be only a fragment of its pathway.

- H2O + Two disacharide linked murein units, tetrapeptide corsslinked tetrapeptide (A2pm->D-ala) (middle of chain) → Two linked disacharide tetrapeptide murein units (uncrosslinked, middle of chain) in the periplasm. Murein D,D-endopeptidase (murein4px4p) (periplasm), no gene assigned.
- Two linked disacharide tetrapeptide murein units (uncrosslinked, middle of chain) → 2 N-Acetyl-D-glucosamine(anhydrous)N-Acetylmuramyl-tetrapeptide in the periplasm. Murein lytic transglycosylase (murein4p4p) (periplasm), no gene assigned.
- N-Acetyl-D-glucosamine(anhydrous)N-Acetylmuramyl-tetrapeptide + H2O → L-alanine-D-glutamate-meso-2,6-diaminoheptanedioate-D-alanine + N-Acetyl-D-glucosamine(anhydrous)N-Acetylmuramic acid in the periplasm. N-Acetyl-D-glucosamine(anhydrous)N-Acetylmuramyl-tetrapeptide amidase (periplasm), encoded by WP_081443409.1.

Subsystem: Murein Recycling